One subsystem of ECOR50_model (tsuruubi/ECORMA), a genome-scale metabolic model of an organism or community that the file does not name: 18 reactions and 27 genes.
The model file names no subsystems; reactions are grouped by the subsystem or pathway that their identifiers have in BiGG, VMH, KEGG or MetaCyc, so a group may be only a fragment of its pathway.

1. Aminopropanol dehydrogenase reversible, EC 1.1.1.75, 2.3.1.37
   Aminoacetone + H+ + NADH ⇌ 1-Aminopropan-2-ol + NAD+  (cytosol)
   Genes: ECOR50_cds_3945

2. Aspartate kinase, EC 2.7.2.4
   L-Aspartate + ATP ⇌ 4-Phospho-L-aspartate + ADP  (cytosol)
   Genes: ECOR50_cds_0831 or ECOR50_cds_3938 or ECOR50_cds_4475

3. Aspartate-semialdehyde dehydrogenase, EC 1.2.1.11
   L-Aspartate 4-semialdehyde + NADP+ + Phosphate ⇌ 4-Phospho-L-aspartate + H+ + NADPH  (cytosol)
   Genes: ECOR50_cds_0466 or ECOR50_cds_1268

4. L-allo-threonine dehydrogenase, EC 1.1.1.381
   L-Allo-threonine + NADP+ ⇌ L-2-Amino-3-oxobutanoate + H+ + NADPH  (cytosol)
   Genes: ECOR50_cds_4952

5. Homoserine dehydrogenase (NADPH), EC 1.1.1.3
   L-Homoserine + NADP+ ⇌ L-Aspartate 4-semialdehyde + H+ + NADPH  (cytosol)
   Genes: ECOR50_cds_0831 or ECOR50_cds_3938

6. Dihydrodipicolinate synthase
   L-Aspartate 4-semialdehyde + Pyruvate → 2,3-Dihydrodipicolinate + 2 H2O + H+  (cytosol)
   Genes: ECOR50_cds_2346

7. Dihydrodipicolinate reductase (NADPH), EC 1.3.1.26
   2,3-Dihydrodipicolinate + H+ + NADPH → NADP+ + 2,3,4,5-Tetrahydrodipicolinate  (cytosol)
   Genes: ECOR50_cds_0803

8. Tetrahydrodipicolinate succinylase, EC 2.3.1.117
   H2O + Succinyl-CoA + 2,3,4,5-Tetrahydrodipicolinate → CoA + N-Succinyl-2-L-amino-6-oxoheptanedioate  (cytosol)
   Genes: ECOR50_cds_0668 or ECOR50_cds_2466

9. Succinyldiaminopimelate transaminase, EC 2.6.1.17
   2-Oxoglutarate + N-Succinyl-LL-2,6-diaminoheptanedioate ⇌ L-Glutamate + N-Succinyl-2-L-amino-6-oxoheptanedioate  (cytosol)
   Genes: ECOR50_cds_0203 or ECOR50_cds_1195 or ECOR50_cds_1659 or ECOR50_cds_1906 or ECOR50_cds_4199

10. Homoserine kinase, EC 2.7.1.39
   ATP + L-Homoserine → ADP + H+ + O-Phospho-L-homoserine  (cytosol)
   Genes: ECOR50_cds_0830

11. Threonine synthase, EC 4.2.3.1
   H2O + O-Phospho-L-homoserine → Phosphate + L-Threonine  (cytosol)
   Genes: ECOR50_cds_0829

12. Threonine aldolase, EC 4.1.2.48, 4.1.2.5
   L-Threonine → Acetaldehyde + Glycine  (cytosol)
   Genes: ECOR50_cds_1484 or ECOR50_cds_1624

13. Phospho-L-threonine phosphatase (periplasmic), EC 3.1.3
   H2O + L-Threonine O-3-phosphate → Phosphate + L-Threonine  (periplasm)
   Genes: ECOR50_cds_3915 or ECOR50_cds_4558

14. Succinyl-diaminopimelate desuccinylase, EC 3.5.1.18
   H2O + N-Succinyl-LL-2,6-diaminoheptanedioate → LL-2,6-Diaminoheptanedioate + Succinate  (cytosol)
   Genes: ECOR50_cds_2339

15. Diaminopimelate epimerase, EC 5.1.1.7
   LL-2,6-Diaminoheptanedioate ⇌ Meso-2,6-Diaminoheptanedioate  (cytosol)
   Genes: ECOR50_cds_3634

16. Diaminopimelate decarboxylase, EC 4.1.1.20
   Meso-2,6-Diaminoheptanedioate + H+ → CO2 + L-Lysine  (cytosol)
   Genes: ECOR50_cds_1011

17. Lysine decarboxylase, EC 4.1.1.18
   H+ + L-Lysine → 1,5-Diaminopentane + CO2  (cytosol)
   Genes: ECOR50_cds_0647 or ECOR50_cds_3125

18. L-allo-Threonine Aldolase
   L-Allo-threonine → Acetaldehyde + Glycine  (cytosol)
   Genes: ECOR50_cds_1484 or ECOR50_cds_1624

Subsystem: Threonine and Lysine Metabolism